glycine betaine degradation I in an organism or community that the file does not name
Subsystem of filtered-Reactions.tbl (DriesClose/Validation-PaRMMoSaHN), a genome-scale metabolic model of an organism or community that the file does not name. It holds 5 reactions and 3 genes.

1. L-serine ammonia-lyase (rxn00165_c0), EC 4.3.1.17, 4.2.1.13
   L-Serine → Pyruvate + NH3  (cytosol)
   Genes: HFBJIN_22905 and HFBJIN_22910

2. L-Serine hydro-lyase (deaminating) (rxn00426_c0), EC 4.3.1.17, 4.2.1.13
   L-Serine ⇌ H2O + Dehydroalanine  (cytosol)
   Genes: HFBJIN_22905 and HFBJIN_22910

3. 2-Aminoacrylate aminohydrolase (rxn14245_c0), EC 4.3.1.17, 4.2.1.13
   H2O + Dehydroalanine → Pyruvate + NH3  (cytosol)
   Genes: HFBJIN_22905 and HFBJIN_22910

4. 5,10-Methylenetetrahydrofolate:glycine hydroxymethyltransferase (rxn00692_c0), EC 2.1.2.1
   H2O + Glycine + 5-10-Methylenetetrahydrofolate ⇌ L-Serine + Tetrahydrofolate  (cytosol)
   Genes: HFBJIN_09645

5. 5,10-methylenetetrahydromethanopterin:glycine hydroxymethyltransferase (rxn15964_c0), EC 2.1.2.1
   L-Serine + H4MPT → H2O + Glycine + 5,10-Methylenetetrahydromethanopterin  (cytosol)
   Genes: HFBJIN_09645 Closed in the default model.

Genes: HFBJIN_22905, HFBJIN_22910, HFBJIN_09645